Pentose phosphate pathway in Lacticaseibacillus paracasei subsp. paracasei Lpp46
Subsystem of Lactobacillus paracasei subsp. paracasei Lpp46 (Tjmoutinho/Lactobacillus), a genome-scale metabolic model of Lacticaseibacillus paracasei subsp. paracasei Lpp46. It holds 18 reactions and 27 genes.
The model file names no subsystems; reactions are grouped by the subsystem or pathway that their identifiers have in BiGG, VMH, KEGG or MetaCyc, so a group may be only a fragment of its pathway.

1. beta-D-Glucose:NAD+ 1-oxoreductase (rxn01108_c), EC 1.1.1.118, 1.1.1.47
   NAD + beta-D-Glucose <-> NADH + H+ + Gluconolactone  (cytosol)
   Genes: 1256222_._3_._peg_._2304 or 1256222_._3_._peg_._2304

2. beta-D-Glucose:NADP+ 1-oxoreductase (rxn01109_c), EC 1.1.1.119, 1.1.1.47
   NADP + beta-D-Glucose <-> NADPH + H+ + Gluconolactone  (cytosol)
   Genes: 1256222_._3_._peg_._2304 or 1256222_._3_._peg_._2304

3. ATP:D-ribose 5-phosphotransferase (rxn00772_c), EC 2.7.1.15
   ATP + D-Ribose <-> ADP + H+ + ribose-5-phosphate  (cytosol)
   Genes: 1256222_._3_._peg_._2508

4. ATP:D-ribose-5-phosphate diphosphotransferase (rxn00770_c), EC 2.7.6.1
   ATP + ribose-5-phosphate <-> AMP + H+ + PRPP  (cytosol)
   Genes: 1256222_._3_._peg_._1849 or 1256222_._3_._peg_._2276

5. D-Ribose 1,5-phosphomutase (rxn00778_c), EC 5.4.2.2, 5.4.2.7
   Ribose 1-phosphate <-> ribose-5-phosphate  (cytosol)
   Genes: 1256222_._3_._peg_._2566 or (1256222_._3_._peg_._2486 or 1256222_._3_._peg_._655)

6. ATP:2-dehydro-3-deoxy-D-gluconate 6-phosphotransferase (rxn01123_c), EC 2.7.1.178, 2.7.1.45
   ATP + 2-keto-3-deoxygluconate <-> ADP + H+ + 2-Keto-3-deoxy-6-phosphogluconate  (cytosol)
   Genes: 1256222_._3_._peg_._2518 or 1256222_._3_._peg_._722

7. 2-dehydro-3-deoxy-D-gluconate-6-phosphate D-glyceraldehyde-3-phosphate-lyase (rxn03884_c), EC 4.1.2.-, 4.1.2.14
   2-Keto-3-deoxy-6-phosphogluconate <-> Pyruvate + Glyceraldehyde3-phosphate  (cytosol)
   Genes: (1256222_._3_._peg_._177 or 1256222_._3_._peg_._345 or 1256222_._3_._peg_._346 or 1256222_._3_._peg_._482) and (1256222_._3_._peg_._177 or 1256222_._3_._peg_._482)

8. sedoheptulose-7-phosphate:D-glyceraldehyde-3-phosphate glyceronetransferase (rxn01333_c), EC 2.2.1.2
   Glyceraldehyde3-phosphate + Sedoheptulose7-phosphate <-> D-fructose-6-phosphate + D-Erythrose4-phosphate  (cytosol)
   Genes: 1256222_._3_._peg_._166 or 1256222_._3_._peg_._2478

9. 2-deoxy-D-ribose-5-phosphate acetaldehyde-lyase (D-glyceraldehyde-3-phosphate-forming) (rxn00784_c), EC 4.1.2.4
   deoxyribose-5-phosphate <-> Acetaldehyde + Glyceraldehyde3-phosphate  (cytosol)
   Genes: 1256222_._3_._peg_._2567 or 1256222_._3_._peg_._529

10. ATP:(R)-glycerate 2-phosphotransferase (rxn08647_c), EC 2.7.1.-, 2.7.1.165, 2.7.1.31
   ATP + Glycerate <-> ADP + H+ + 2-Phospho-D-glycerate  (cytosol)
   Genes: 1256222_._3_._peg_._2733

11. 2-Deoxy-D-ribose 1-phosphate 1,5-phosphomutase (rxn01986_c), EC 5.4.2.7
   deoxyribose-1-phosphate <-> deoxyribose-5-phosphate  (cytosol)
   Genes: 1256222_._3_._peg_._2566

12. Deoxyribokinase (rxn01987_c), EC 2.7.1.15
   ADP + H+ + deoxyribose-5-phosphate <-> ATP + Thyminose  (cytosol)
   Genes: 1256222_._3_._peg_._2508

13. ATP:D-Gluconate 6-phosphotransferase (rxn01275_c), EC 2.7.1.12
   ATP + GLCN <-> ADP + H+ + 6-Phospho-D-gluconate  (cytosol)
   Genes: 1256222_._3_._peg_._2844 or 1256222_._3_._peg_._2844

14. 6-Phospho-D-gluconate:NADP+ 2-oxidoreductase (decarboxylating) (rxn01115_c), EC 1.1.1.351, 1.1.1.44
   NADP + 6-Phospho-D-gluconate -> NADPH + CO2 + D-Ribulose5-phosphate  (cytosol)
   Genes: 1256222_._3_._peg_._1300 or 1256222_._3_._peg_._145 or 1256222_._3_._peg_._2845

15. D-Ribulose-5-phosphate 3-epimerase (rxn01116_c), EC 5.1.3.1
   D-Ribulose5-phosphate <-> D-Xylulose5-phosphate  (cytosol)
   Genes: 1256222_._3_._peg_._1240 or 1256222_._3_._peg_._1470

16. D-Xylulose 5-phosphate D-glyceraldehyde-3-phosphate-lyase (adding phosphate; acetyl-phosphate-forming) (rxn01187_c), EC 4.1.2.22, 4.1.2.9
   Phosphate + D-Xylulose5-phosphate -> H2O + Glyceraldehyde3-phosphate + Acetylphosphate  (cytosol)
   Genes: 1256222_._3_._peg_._2371

17. beta-D-Glucose-6-phosphate:NADP+ 1-oxoreductase (rxn01975_c), EC 1.1.1.49
   NADP + beta-D-Glucose 6-phosphate <-> NADPH + H+ + 6-phospho-D-glucono-1-5-lactone  (cytosol)
   Genes: 1256222_._3_._peg_._55

18. 6-Phospho-D-glucono-1,5-lactone lactonohydrolase (rxn01476_c), EC 3.1.1.31
   H2O + 6-phospho-D-glucono-1-5-lactone -> H+ + 6-Phospho-D-gluconate  (cytosol)
   Genes: 1256222_._3_._peg_._2209